Pathway: Pinene, camphor and geraniol degradation - Klebsiella pneumoniae subsp. pneumoniae KPNIH31
KEGG pathway kpy00907
Organism: Klebsiella pneumoniae subsp. pneumoniae KPNIH31 (Prokaryotes > Bacteria > Enterobacteria > Klebsiella)
Genes are placed on KEGG's reference pathway by orthology. The organism may not use every step.
Class: Metabolism > Metabolism of terpenoids and polyketides

Reactions
- Geraniol => Geranial. Geraniol + NADP+ <=> Geranial + NADPH + H+ (R03581, EC 1.1.1.183). Catalysed by alcohol/geraniol dehydrogenase (NADP+): KPNIH31_05195.
- 7-Methyl-3-oxo-6-octenoyl-CoA => 5-Methylhex-4-enoyl-CoA. 7-Methyl-3-oxo-6-octenoyl-CoA + CoA <=> 5-Methylhex-4-enoyl-CoA + Acetyl-CoA (R08091, EC 2.3.1.16). Catalysed by acetyl-CoA acyltransferase: fadA (KPNIH31_01000), fadI (KPNIH31_18110).
- (2E)-5-Methylhexa-2,4-dienoyl-CoA => 3-Hydroxy-5-methylhex-4-enoyl-CoA. (2E)-5-Methylhexa-2,4-dienoyl-CoA + H2O <=> 3-Hydroxy-5-methylhex-4-enoyl-CoA (R08093, EC 4.2.1.17). Catalysed by enoyl-CoA hydratase: KPNIH31_11425; 3-hydroxyacyl-CoA dehydrogenase / enoyl-CoA hydratase / 3-hydroxybutyryl-CoA epimerase: fadJ (KPNIH31_18105); 3-hydroxyacyl-CoA dehydrogenase / enoyl-CoA hydratase / 3-hydroxybutyryl-CoA epimerase / enoyl-CoA isomerase: fadB (KPNIH31_01005).
- 3-Hydroxy-5-methylhex-4-enoyl-CoA => 5-Methyl-3-oxo-4-hexenoyl-CoA. 3-Hydroxy-5-methylhex-4-enoyl-CoA + NAD+ <=> 5-Methyl-3-oxo-4-hexenoyl-CoA + NADH + H+ (R08094, EC 1.1.1.35). Catalysed by 3-hydroxyacyl-CoA dehydrogenase / enoyl-CoA hydratase / 3-hydroxybutyryl-CoA epimerase: fadJ; 3-hydroxyacyl-CoA dehydrogenase / enoyl-CoA hydratase / 3-hydroxybutyryl-CoA epimerase / enoyl-CoA isomerase: fadB.
- 5-Methyl-3-oxo-4-hexenoyl-CoA => 3-Methylcrotonyl-CoA. 5-Methyl-3-oxo-4-hexenoyl-CoA + CoA <=> 3-Methylcrotonyl-CoA + Acetyl-CoA (R08095, EC 2.3.1.16). Catalysed by acetyl-CoA acyltransferase: fadA, fadI.
- cis-2-Methyl-5-isopropylhexa-2,5-dienoyl-CoA => 3-Hydroxy-2,6-dimethyl-5-methylene-heptanoyl-CoA. cis-2-Methyl-5-isopropylhexa-2,5-dienoyl-CoA + H2O <=> 3-Hydroxy-2,6-dimethyl-5-methylene-heptanoyl-CoA (R06411, EC 4.2.1.17). Catalysed by enoyl-CoA hydratase: KPNIH31_11425; 3-hydroxyacyl-CoA dehydrogenase / enoyl-CoA hydratase / 3-hydroxybutyryl-CoA epimerase: fadJ; 3-hydroxyacyl-CoA dehydrogenase / enoyl-CoA hydratase / 3-hydroxybutyryl-CoA epimerase / enoyl-CoA isomerase: fadB.
- trans-2-Methyl-5-isopropylhexa-2,5-dienoyl-CoA => 3-Hydroxy-2,6-dimethyl-5-methylene-heptanoyl-CoA. trans-2-Methyl-5-isopropylhexa-2,5-dienoyl-CoA + H2O <=> 3-Hydroxy-2,6-dimethyl-5-methylene-heptanoyl-CoA (R06412, EC 4.2.1.17). Catalysed by enoyl-CoA hydratase: KPNIH31_11425; 3-hydroxyacyl-CoA dehydrogenase / enoyl-CoA hydratase / 3-hydroxybutyryl-CoA epimerase: fadJ; 3-hydroxyacyl-CoA dehydrogenase / enoyl-CoA hydratase / 3-hydroxybutyryl-CoA epimerase / enoyl-CoA isomerase: fadB.
- Nerol => cis-Citral. Nerol + NADP+ <=> cis-Citral + NADPH + H+ (R08083, EC 1.1.1.183). Catalysed by alcohol/geraniol dehydrogenase (NADP+): KPNIH31_05195.
